A KEGG organism pathway
Organism: Burkholderia mallei FMH 23344 (Prokaryotes > Bacteria > Betaproteobacteria > Burkholderia)
Genes are placed on KEGG's reference pathway by orthology. The organism may not use every step.

Reaction sequence 1:
1. D-Fructose 6-phosphate => D-Glucosamine 6-phosphate. L-Glutamine + D-Fructose 6-phosphate <=> L-Glutamate + D-Glucosamine 6-phosphate (R00768, EC 2.6.1.16). Catalysed by glutamine---fructose-6-phosphate transaminase (isomerizing): DM51_2766, glmS (DM51_2662), glmS (DM51_2968).
2. D-Glucosamine 6-phosphate <=> alpha-D-Glucosamine 1-phosphate. alpha-D-Glucosamine 1-phosphate <=> D-Glucosamine 6-phosphate (R02060, EC 5.4.2.10). Catalysed by phosphoglucosamine mutase: glmM (DM51_546).
3. alpha-D-Glucosamine 1-phosphate => N-Acetyl-alpha-D-glucosamine 1-phosphate. Acetyl-CoA + alpha-D-Glucosamine 1-phosphate <=> CoA + N-Acetyl-alpha-D-glucosamine 1-phosphate (R05332, EC 2.3.1.157). Catalysed by bifunctional UDP-N-acetylglucosamine pyrophosphorylase / glucosamine-1-phosphate N-acetyltransferase: glmU (DM51_2969).
4. N-Acetyl-alpha-D-glucosamine 1-phosphate => UDP-N-acetyl-alpha-D-glucosamine. UTP + N-Acetyl-alpha-D-glucosamine 1-phosphate <=> Diphosphate + UDP-N-acetyl-alpha-D-glucosamine (R00416, EC 2.7.7.23). Catalysed by bifunctional UDP-N-acetylglucosamine pyrophosphorylase / glucosamine-1-phosphate N-acetyltransferase: glmU.
5. UDP-N-acetyl-alpha-D-glucosamine => UDP-N-acetyl-3-(1-carboxyvinyl)-D-glucosamine. Phosphoenolpyruvate + UDP-N-acetyl-alpha-D-glucosamine <=> UDP-N-acetyl-3-(1-carboxyvinyl)-D-glucosamine + Orthophosphate (R00660, EC 2.5.1.7). Catalysed by UDP-N-acetylglucosamine 1-carboxyvinyltransferase: murA (DM51_2347), DM51_4898.
6. UDP-N-acetyl-3-(1-carboxyvinyl)-D-glucosamine => UDP-N-acetylmuramate. UDP-N-acetylmuramate + NAD+ <=> UDP-N-acetyl-3-(1-carboxyvinyl)-D-glucosamine + NADH + H+ (R03191, EC 1.3.1.98). Catalysed by UDP-N-acetylmuramate dehydrogenase: murB (DM51_167). Alternatively: UDP-N-acetylmuramate + NADP+ <=> UDP-N-acetyl-3-(1-carboxyvinyl)-D-glucosamine + NADPH + H+ (R03192, EC 1.3.1.98). Catalysed by UDP-N-acetylmuramate dehydrogenase: murB.

Reaction sequence 2:
1. 1,6-Anhydro-N-acetyl-beta-muramate => N-Acetylmuramic acid 6-phosphate. ATP + 1,6-Anhydro-N-acetyl-beta-muramate + H2O <=> ADP + N-Acetylmuramic acid 6-phosphate (R12755, EC 2.7.1.170). Catalysed by anhydro-N-acetylmuramic acid kinase: DM51_1988.
2. N-Acetylmuramic acid 6-phosphate => N-Acetylmuramate. N-Acetylmuramic acid 6-phosphate + H2O <=> N-Acetylmuramate + Orthophosphate (R11785, EC 3.1.3.105). Catalysed by N-acetyl-D-muramate 6-phosphate phosphatase: gph (DM51_232).
3. N-Acetylmuramate => N-Acetylmuramic acid alpha-1-phosphate. N-Acetylmuramate + ATP <=> N-Acetylmuramic acid alpha-1-phosphate + ADP (R11024, EC 2.7.1.221). Catalysed by N-acetylmuramate 1-kinase: DM51_12.
4. N-Acetylmuramic acid alpha-1-phosphate => UDP-N-acetylmuramate. N-Acetylmuramic acid alpha-1-phosphate + UTP <=> UDP-N-acetylmuramate + Diphosphate (R11025, EC 2.7.7.99). Catalysed by N-acetyl-alpha-D-muramate 1-phosphate uridylyltransferase: DM51_11.

Reaction sequence 3:
1. alpha-D-Glucose => alpha-D-Glucose 6-phosphate. ATP + alpha-D-Glucose <=> ADP + alpha-D-Glucose 6-phosphate (R01786, EC 2.7.1.2). Catalysed by glucokinase: glk (DM51_1788).
2. alpha-D-Glucose 6-phosphate <=> D-Glucose 1-phosphate. D-Glucose 1-phosphate <=> alpha-D-Glucose 6-phosphate (R00959, EC 5.4.2.2). Catalysed by phosphomannomutase / phosphoglucomutase: DM51_1841.
3. D-Glucose 1-phosphate <=> UDP-glucose. UTP + D-Glucose 1-phosphate <=> Diphosphate + UDP-glucose (R00289, EC 2.7.7.9). Catalysed by UTP--glucose-1-phosphate uridylyltransferase: galU (DM51_3397), galU (DM51_681).

Reaction sequence 4:
1. D-Fructose 6-phosphate <=> D-Mannose 6-phosphate. D-Mannose 6-phosphate <=> D-Fructose 6-phosphate (R00772, EC 5.3.1.8). Catalysed by mannose-6-phosphate isomerase: DM51_4010; mannose-1-phosphate guanylyltransferase / mannose-6-phosphate isomerase: DM51_1952, DM51_4011, DM51_3014.
2. D-Mannose 6-phosphate <=> D-Mannose 1-phosphate (R01818, EC 5.4.2.8). Catalysed by phosphomannomutase / phosphoglucomutase: DM51_1841.
3. D-Mannose 1-phosphate <=> GDP-mannose. GTP + D-Mannose 1-phosphate <=> Diphosphate + GDP-mannose (R00885, EC 2.7.7.13). Catalysed by mannose-1-phosphate guanylyltransferase / mannose-6-phosphate isomerase: DM51_1952, DM51_4011, DM51_3014.

Reaction sequence 5 (genes listed for only part of it):
1. UDP-glucose => UDP-glucuronate. UDP-glucose + H2O + 2 NAD+ <=> UDP-glucuronate + 2 NADH + 2 H+ (R00286, EC 1.1.1.22). Catalysed by UDPglucose 6-dehydrogenase: DM51_218.
2. UDP-glucuronate => UDP-D-xylose. UDP-glucuronate <=> UDP-D-xylose + CO2 (R01384, EC 4.1.1.35). Catalysed by UDP-glucuronate decarboxylase: DM51_3658.
3. UDP-D-xylose <=> UDP-L-arabinose. Reaction R01473. No gene is listed for this step.

Further reactions:
  UDP-glucose <=> UDP-alpha-D-galactose (R00291, EC 5.1.3.2). Catalysed by UDP-glucose 4-epimerase: galE (DM51_1845).
  Chitin => N-Acetyl-D-glucosamine. Chitin + H2O <=> N-Acetyl-D-glucosamine + Chitin (R01206, EC 3.2.1.14). Catalysed by chitinase: DM51_894.
  N-Acetyl-D-glucosamine 6-phosphate => D-Glucosamine 6-phosphate. N-Acetyl-D-glucosamine 6-phosphate + H2O <=> D-Glucosamine 6-phosphate + Acetate (R02059, EC 3.5.1.25). Catalysed by N-acetylglucosamine-6-phosphate deacetylase: nagA (DM51_2765).
  N-Acetyl-D-glucosamine => N-Acetyl-D-glucosamine 6-phosphate. Protein N(pi)-phospho-L-histidine + N-Acetyl-D-glucosamine <=> Protein histidine + N-Acetyl-D-glucosamine 6-phosphate (R05199, EC 2.7.1.193). Catalysed by N-acetylglucosamine PTS system EIICBA or EIICB component: nagE (DM51_2768).
  N-Acetyl-D-glucosamine => N-Acetyl-alpha-D-glucosamine 1-phosphate. N-Acetyl-D-glucosamine + ATP <=> N-Acetyl-alpha-D-glucosamine 1-phosphate + ADP (R08968, EC 2.7.1.162, 2.7.1.-). Catalysed by N-acetylmuramate 1-kinase: DM51_12.
  D-Glucosamine => D-Glucosamine 6-phosphate. ATP + D-Glucosamine <=> ADP + D-Glucosamine 6-phosphate (R01961, EC 2.7.1.8). Catalysed by glucosamine kinase: DM51_2487.
  Chitin => Chitobiose. Chitin + H2O <=> Chitobiose + Chitin (R02334, EC 3.2.1.14). Catalysed by chitinase: DM51_894.
  Chitobiose => N-Acetyl-D-glucosamine. Chitobiose + H2O <=> 2 N-Acetyl-D-glucosamine (R00022, EC 3.2.1.52). Catalysed by beta-N-acetylhexosaminidase: DM51_643, DM51_337; hexosaminidase: chb (DM51_2769).
  alpha-D-Glucose 6-phosphate <=> beta-D-Fructose 6-phosphate (R02740, EC 5.3.1.9). Catalysed by glucose-6-phosphate isomerase: DM51_1160.
  alpha-D-Glucose 6-phosphate <=> D-Fructose 6-phosphate (R13199, EC 5.3.1.9). Catalysed by glucose-6-phosphate isomerase: DM51_1160.
  D-Mannose => D-Mannose 6-phosphate. Protein N(pi)-phospho-L-histidine + D-Mannose <=> Protein histidine + D-Mannose 6-phosphate (R02630, EC 2.7.1.191). Catalysed by mannose PTS system EIIA component: DM51_2807.
  D-Fructose => D-Fructose 6-phosphate. ATP + D-Fructose <=> ADP + D-Fructose 6-phosphate (R00760, EC 2.7.1.4). Catalysed by fructokinase: DM51_2976, DM51_126.

Other genes on the map:
  DM51_1104: glycosyltransferase like 2 family protein [K10012; EC 2.4.2.53]
  DM51_1107: polysaccharide deacetylase family protein [K13014; EC 3.5.1.-]
  gmd (DM51_3405): GDP-mannose 4,6-dehydratase [K01711; EC 4.2.1.47]
  DM51_1938: 3-beta hydroxysteroid dehydrogenase/isomerase family protein [K15856; EC 1.1.1.281]
  DM51_3407: 3-beta hydroxysteroid dehydrogenase/isomerase family protein [K22252; EC 1.1.1.135]
  DM51_1636: 2Fe-2S iron-sulfur cluster binding domain protein [K00523; EC 1.17.1.1]

Name of this pathway: Amino sugar and nucleotide sugar metabolism - Burkholderia mallei FMH 23344
KEGG pathway bmaf00520
Class: Metabolism > Glycan biosynthesis and metabolism

Modules complete in this genome:
  UDP-Glc biosynthesis, Glc => UDP-Glc (M00549)
  UDP-GlcNAc biosynthesis, prokaryotes, Fru-6P => UDP-GlcNAc (M00909)
  UDP-MurNAc biosynthesis, Fru-6P => UDP-MurNAc (M00995)
  UDP-MurNAc biosynthesis, anhMurNAc => UDP-MurNAc (M00996)
  GDP-Man biosynthesis, Fru-6P => GDP-Man (M01000)
